One subsystem of Path2Models BMID000000141598, a genome-scale metabolic model of Borrelia burgdorferi (strain ZS7): 1 reaction and 1 gene.
The model assigns no subsystems; reactions are grouped by the KEGG pathway of their KEGG reaction, so a group may be only a fragment of its pathway. Arrows are two-way because the pipeline did not curate directions.

1. Acetyl-CoA:acetyl-CoA C-acetyltransferase, EC 2.3.1.16, 2.3.1.9
   CoA + acetoacetyl-CoA(4-) ⇌ 2 acetyl-CoA(4-)  (intracellular)
   Genes: BbuZS7_0109
   KEGG R00238

Subsystem: Benzoate degradation